One subsystem of prepared_model (Unsaif/metabolic_modelling_advancements), a genome-scale metabolic model of Pseudomonas putida KT2440: 1 reaction.
The model file names no subsystems; reactions are grouped by the subsystem or pathway that their identifiers have in BiGG, VMH, KEGG or MetaCyc, so a group may be only a fragment of its pathway.

Boundary reactions, extracellular space, leaves the system: Cis-Aconitate.

Subsystem: itaconate biosynthesis I